Path2Models BMID000000141578: Glucosinolate biosynthesis
Organism: Anaeromyxobacter dehalogenans (strain 2CP-C)
3 reactions and 6 genes.
The model assigns no subsystems; reactions are grouped by the KEGG pathway of their KEGG reaction, so a group may be only a fragment of its pathway. Arrows are two-way because the pipeline did not curate directions.

1. L-Valine:2-oxoglutarate aminotransferase, EC 2.6.1.42, 2.6.1.6
   3-methyl-2-oxobutanoate + L-glutamate ⇌ L-valine zwitterion + 2-oxoglutarate  (intracellular)
   Genes: Adeh_1052 or Adeh_2654 or Adeh_3428 or MetaCyc_GI2Z_1061_MONOMER or MetaCyc_GI2Z_2692_MONOMER or MetaCyc_GI2Z_3477_MONOMER
   KEGG R01214

2. L-Isoleucine:2-oxoglutarate aminotransferase, EC 2.6.1.42, 2.6.1.67
   2-oxoglutarate + L-isoleucine zwitterion ⇌ (S)-3-methyl-2-oxovalerate + L-glutamate  (intracellular)
   Genes: Adeh_1052 or Adeh_2654 or Adeh_3428 or MetaCyc_GI2Z_1061_MONOMER or MetaCyc_GI2Z_2692_MONOMER or MetaCyc_GI2Z_3477_MONOMER
   KEGG R02199

3. L-Leucine:2-oxoglutarate aminotransferase, EC 2.6.1.42, 2.6.1.6, 2.6.1.67
   4-methyl-2-oxopentanoate + L-glutamate ⇌ L-leucine zwitterion + 2-oxoglutarate  (intracellular)
   Genes: Adeh_1052 or Adeh_2654 or Adeh_3428 or MetaCyc_GI2Z_1061_MONOMER or MetaCyc_GI2Z_2692_MONOMER or MetaCyc_GI2Z_3477_MONOMER
   KEGG R01090